Path2Models BMID000000141013: Methane metabolism
Organism: Yersinia pestis bv. Antiqua (strain Antiqua)
29 reactions and 64 genes.
The model assigns no subsystems; reactions are grouped by the KEGG pathway of their KEGG reaction, so a group may be only a fragment of its pathway. Arrows are two-way because the pipeline did not curate directions.

1. D-fructose-1,6-bisphosphate D-glyceraldehyde-3-phosphate-lyase (glycerone-phosphate-forming) (MNXR2184_i), EC 4.1.2.13
   D-fructofuranose 1,6-bisphosphate(4-) ⇌ D-glyceraldehyde 3-phosphate + glycerone phosphate  (intracellular)
   Genes: YPA_0344 or YPA_3788 or MetaCyc_GHZU_988_MONOMER or MetaCyc_GHZU_3969_MONOMER or MetaCyc_GHZU_363_MONOMER
   KEGG R01068, R01070

2. ATP:glycerone phosphotransferase (MNXR1537_i), EC 2.7.1.29
   H(+) + ADP + glycerone phosphate ⇌ ATP + glycerone  (intracellular)
   Genes: YPA_2794 or YPA_2795 or MetaCyc_GHZU_2860_MONOMER
   KEGG R01011

3. ATP:D-fructose-6-phosphate 1-phosphotransferase (MNXR39694_i), EC 2.7.1.11
   H(+) + D-fructofuranose 1,6-bisphosphate(4-) + ADP ⇌ ATP + beta-D-fructofuranose 6-phosphate(2-)  (intracellular)
   Genes: YPA_3463 or YPA_0070 or YPA_3452 or MetaCyc_GHZU_3538_MONOMER
   KEGG R00756, R04779

4. D-Fructose-1,6-bisphosphate 1-phosphohydrolase (MNXR39683_i), EC 3.1.3.11
   H2O + D-fructofuranose 1,6-bisphosphate(4-) ⇌ beta-D-fructofuranose 6-phosphate(2-) + phosphate  (intracellular)
   Genes: YPA_0070 or YPA_3452 or YPA_3463 or MetaCyc_GHZU_78_MONOMER or MetaCyc_GHZU_3527_MONOMER
   KEGG R00762, R04780

5. 3-Phosphoserine:2-oxoglutarate aminotransferase (MNXR32268_i), EC 2.6.1.52
   2-oxoglutarate + O-phospho-L-serine ⇌ 3-phospho-hydroxypyruvate + L-glutamate  (intracellular)
   Genes: YPA_0680 or MetaCyc_GHZU_713_MONOMER
   KEGG R04173

6. 3-Phospho-D-glycerate:NAD+ 2-oxidoreductase (MNXR4184_i), EC 1.1.1.95
   H(+) + NADH(2-) + 3-phospho-hydroxypyruvate ⇌ 3-phospho-D-glycerate + NAD(+)  (intracellular)
   Genes: YPA_0353 or YPA_1004 or MetaCyc_GHZU_372_MONOMER
   KEGG R01513

7. 2-Phospho-D-glycerate 2,3-phosphomutase (MNXR4195_i), EC 5.4.2.1, 5.4.2.4
   3-phospho-D-glycerate ⇌ 2-phospho-D-glycerate  (intracellular)
   Genes: YPA_1041 or YPA_3478 or YPA_4046 or MetaCyc_GHZU_1080_MONOMER or MetaCyc_GHZU_3553_MONOMER or MetaCyc_GHZU_4141_MONOMER
   KEGG R01518

8. 2-phospho-D-glycerate hydro-lyase (phosphoenolpyruvate-forming) (MNXR1898_i), EC 4.2.1.11
   H2O + phosphoenolpyruvate ⇌ 2-phospho-D-glycerate  (intracellular)
   Genes: YPA_2874 or MetaCyc_GHZU_2940_MONOMER
   KEGG R00658

9. (S)-malate:NAD+ oxidoreductase (MNXR3464_i), EC 1.1.1.299, 1.1.1.37, 1.1.1.38
   H(+) + NADH(2-) + oxaloacetate ⇌ NAD(+) + (S)-malate  (intracellular)
   Genes: YPA_0066 or MetaCyc_GHZU_74_MONOMER
   KEGG R00342

10. D-Glycerate:NAD+ 2-oxidoreductase (MNXR2769_i), EC 1.1.1.26, 1.1.1.29, 1.1.1.79, 1.1.1.81
   H(+) + NADH(2-) + 3-hydroxypyruvate ⇌ D-glycerate + NAD(+)  (intracellular)
   Genes: YPA_2028
   KEGG R01388

11. Formate:NAD+ oxidoreductase (MNXR2200_i), EC 1.2.1.2
   formate + NAD(+) ⇌ NADH(2-) + CO(2)  (intracellular)
   Genes: YPA_3026 or YPA_3027 or YPA_3028 or YPA_3029 or YPA_3938 or MetaCyc_GHZU_3094_MONOMER
   KEGG R00519

12. phosphate:oxaloacetate carboxy-lyase (adding phosphate;phosphoenolpyruvate-forming) (MNXR4381_i), EC 4.1.1.31
   H(+) + oxaloacetate + phosphate ⇌ CO(2) + H2O + phosphoenolpyruvate  (intracellular)
   Genes: YPA_0095 or YPA_3331
   KEGG R00345

13. pyruvate:ferredoxin 2-oxidoreductase (CoA-acetylating) (MNXR56605_i), EC 1.2.7.-, 1.2.7.1
   H(+) + CO(2) + reduced ferredoxin + acetyl-CoA(4-) ⇌ CoA + oxidized ferredoxin + pyruvate  (intracellular)
   Genes: YPA_0105 or YPA_0674 or YPA_2919 or YPA_2920 or YPA_2921 or YPA_1683
   KEGG R01196

14. ATP:pyruvate,water phosphotransferase (MNXR4414_i), EC 2.7.9.2
   H2O + pyruvate + ATP ⇌ 2 H(+) + AMP + phosphoenolpyruvate + phosphate  (intracellular)
   Genes: YPA_1753 or YPA_1447 or YPA_1738 or MetaCyc_GHZU_1803_MONOMER
   KEGG R00199

15. formate:NADP+ oxidoreductase (MNXR6148_i), EC 1.2.1.2, 1.2.1.43
   formate + NADP(+) ⇌ CO(2) + NADPH  (intracellular)
   Genes: YPA_3026 or YPA_3027 or YPA_3028 or YPA_3029 or YPA_3938
   KEGG R00134

16. S-(hydroxymethyl)glutathione dehydrogenase (MNXR2062_i), EC 1.-.-.-, 1.1.1.284
   H(+) + NADH(2-) + S-formylglutathionate(1-) ⇌ S-(hydroxymethyl)glutathione(1-) + NAD(+)  (intracellular)
   Genes: YPA_0797
   KEGG R06983

17. S-(hydroxymethyl)glutathione synthase (MNXR2064_i), EC 4.4.1.22
   formaldehyde + glutathione ⇌ S-(hydroxymethyl)glutathione(1-)  (intracellular)
   KEGG R06982

18. methanol:NAD+ oxidoreductase (MNXR640_i), EC 1.1.1.244
   H(+) + NADH(2-) + formaldehyde ⇌ methanol + NAD(+)  (intracellular)
   Genes: YPA_0921 or YPA_2825
   KEGG R00605

19. Methanol:oxygen oxidereductase (MNXR10335_i), EC 1.1.3.13
   hydrogen peroxide + formaldehyde ⇌ methanol + dioxygen  (intracellular)
   Genes: YPA_0921 or YPA_2825
   KEGG R00608

20. methanol:ferricytochrome-c oxidoreductase (MNXR14745_i), EC 1.1.2.7
   2 H(+) + 2 ferrocytochrome c + formaldehyde ⇌ methanol + 2 ferricytochrome c  (intracellular)
   Genes: YPA_0921 or YPA_2825
   KEGG R01146

21. O-phospho-L-serine phosphohydrolase (MNXR4486_i), EC 3.1.3.2, 3.1.3.26, 3.1.3.3, 3.1.3.8
   H2O + O-phospho-L-serine ⇌ L-serine + phosphate  (intracellular)
   Genes: YPA_3842 or MetaCyc_GHZU_3934_MONOMER
   KEGG R00582

22. 5,10-Methylenetetrahydrofolate:glycine hydroxymethyltransferase (MNXR2619_i), EC 2.1.2.1
   (6R)-5,10-methylenetetrahydrofolate + H2O + glycine ⇌ L-serine + (6S)-5,6,7,8-tetrahydrofolate  (intracellular)
   Genes: YPA_2347 or YPA_0360 or MetaCyc_GHZU_2401_MONOMER
   KEGG R00945

23. 5,10-methylenetetrahydromethanopterin:glycine hydroxymethyltransferase (MNXR18595_i), EC 2.1.2.-, 2.1.2.1
   H2O + glycine + 5,10-methylenetetrahydromethanopterin(3-) ⇌ L-serine + 5,6,7,8-tetrahydromethanopterin(3-)  (intracellular)
   Genes: YPA_2347
   KEGG R09099

24. R08058 (MNXR17799_i), EC 4.3.-.-
   H2O + 5,10-methylenetetrahydromethanopterin(3-) ⇌ formaldehyde + 5,6,7,8-tetrahydromethanopterin(3-)  (intracellular)
   Genes: YPA_1958
   KEGG R08058

25. L-Serine:glyoxylate aminotransferase (MNXR5465_i), EC 2.6.1.45
   L-serine + glyoxylate ⇌ glycine + 3-hydroxypyruvate  (intracellular)
   Genes: YPA_2347
   KEGG R00588

26. acetyl-CoA:phosphate acetyltransferase (MNXR4502_i), EC 2.3.1.8
   CoA + acetyl phosphate(2-) ⇌ acetyl-CoA(4-) + phosphate  (intracellular)
   Genes: YPA_2056 or MetaCyc_GHZU_2106_MONOMER
   KEGG R00230

27. Acetate:CoA ligase (AMP-forming) (MNXR453_i), EC 6.2.1.1
   diphosphate(3-) + AMP + acetyl-CoA(4-) ⇌ CoA + acetate + ATP  (intracellular)
   Genes: YPA_4031 or MetaCyc_GHZU_4126_MONOMER
   KEGG R00235

28. ATP:acetate phosphotransferase (MNXR390_i), EC 2.7.2.1, 2.7.2.15
   acetyl phosphate(2-) + ADP ⇌ acetate + ATP  (intracellular)
   Genes: YPA_2055 or MetaCyc_GHZU_2105_MONOMER
   KEGG R00315

29. S-Formylglutathione hydrolase (MNXR4826_i), EC 3.1.2.12
   H2O + S-formylglutathionate(1-) ⇌ H(+) + formate + glutathione  (intracellular)
   Genes: YPA_0796
   KEGG R00527

Genes: YPA_0344, YPA_3788, MetaCyc_GHZU_988_MONOMER, MetaCyc_GHZU_3969_MONOMER, MetaCyc_GHZU_363_MONOMER, YPA_2874, MetaCyc_GHZU_2940_MONOMER, YPA_1041, YPA_3478, YPA_4046, MetaCyc_GHZU_1080_MONOMER, MetaCyc_GHZU_3553_MONOMER, MetaCyc_GHZU_4141_MONOMER, YPA_3463, YPA_0070, YPA_3452, MetaCyc_GHZU_3538_MONOMER, MetaCyc_GHZU_78_MONOMER, MetaCyc_GHZU_3527_MONOMER, YPA_4031, MetaCyc_GHZU_4126_MONOMER, YPA_0066, MetaCyc_GHZU_74_MONOMER, YPA_0353, YPA_1004, MetaCyc_GHZU_372_MONOMER, YPA_0680, MetaCyc_GHZU_713_MONOMER, YPA_3842, MetaCyc_GHZU_3934_MONOMER, YPA_2347, YPA_0360, MetaCyc_GHZU_2401_MONOMER, YPA_2028, YPA_2056, MetaCyc_GHZU_2106_MONOMER, YPA_2055, MetaCyc_GHZU_2105_MONOMER, YPA_2794, YPA_2795, MetaCyc_GHZU_2860_MONOMER, YPA_0095, YPA_3331, YPA_1753, YPA_1447, YPA_1738, MetaCyc_GHZU_1803_MONOMER, YPA_3026, YPA_3027, YPA_3028, YPA_3029, YPA_3938, MetaCyc_GHZU_3094_MONOMER, YPA_0796, YPA_0797, YPA_1958, YPA_0921, YPA_2825, YPA_0105, YPA_0674, YPA_2919, YPA_2920, YPA_2921, YPA_1683